# Terpenoid backbone biosynthesis - Burkholderia thailandensis MSMB121
KEGG pathway btd00900
Organism: Burkholderia thailandensis MSMB121 (Prokaryotes > Bacteria > Betaproteobacteria > Burkholderia)
The steps and any description are KEGG's general ones. This genome's genes are matched to them by orthology.
Class: Metabolism > Metabolism of terpenoids and polyketides

[C5 isoprenoid biosynthesis, non-mevalonate pathway (module M00096, partly present)]
1. D-Glyceraldehyde 3-phosphate + Pyruvate <=> 1-Deoxy-D-xylulose 5-phosphate. Pyruvate + D-Glyceraldehyde 3-phosphate <=> 1-Deoxy-D-xylulose 5-phosphate + CO2 (R05636, EC 2.2.1.7). Catalysed by 1-deoxy-D-xylulose-5-phosphate synthase: dxs (BTI_5223).
2. 1-Deoxy-D-xylulose 5-phosphate => 2-C-Methyl-D-erythritol 4-phosphate. 2-C-Methyl-D-erythritol 4-phosphate + NADP+ <=> 1-Deoxy-D-xylulose 5-phosphate + NADPH + H+ (R05688, EC 1.1.1.267). Catalysed by 1-deoxy-D-xylulose-5-phosphate reductoisomerase: dxr (BTI_1477).
3. 2-C-Methyl-D-erythritol 4-phosphate => 4-(Cytidine 5'-diphospho)-2-C-methyl-D-erythritol. 2-C-Methyl-D-erythritol 4-phosphate + CTP <=> 4-(Cytidine 5'-diphospho)-2-C-methyl-D-erythritol + Diphosphate (R05633, EC 2.7.7.60). Catalysed by 2-C-methyl-D-erythritol 4-phosphate cytidylyltransferase: ispD (BTI_1539).
4. 4-(Cytidine 5'-diphospho)-2-C-methyl-D-erythritol => 2-Phospho-4-(cytidine 5'-diphospho)-2-C-methyl-D-erythritol. 4-(Cytidine 5'-diphospho)-2-C-methyl-D-erythritol + ATP <=> 2-Phospho-4-(cytidine 5'-diphospho)-2-C-methyl-D-erythritol + ADP (R05634, EC 2.7.1.148). Catalysed by 4-diphosphocytidyl-2-C-methyl-D-erythritol kinase: ispE (BTI_3225).
5. 2-Phospho-4-(cytidine 5'-diphospho)-2-C-methyl-D-erythritol => 2-C-Methyl-D-erythritol 2,4-cyclodiphosphate. 2-Phospho-4-(cytidine 5'-diphospho)-2-C-methyl-D-erythritol <=> 2-C-Methyl-D-erythritol 2,4-cyclodiphosphate + CMP (R05637, EC 4.6.1.12). Catalysed by 2-C-methyl-D-erythritol 2,4-cyclodiphosphate synthase: ispF (BTI_1540).
6. 2-C-Methyl-D-erythritol 2,4-cyclodiphosphate => 1-Hydroxy-2-methyl-2-butenyl 4-diphosphate. 2-C-Methyl-D-erythritol 2,4-cyclodiphosphate + 2 Reduced ferredoxin <=> 1-Hydroxy-2-methyl-2-butenyl 4-diphosphate + H2O + 2 Oxidized ferredoxin (R08689, EC 1.17.7.1). Catalysed by (E)-4-hydroxy-3-methylbut-2-enyl-diphosphate synthase: ispG (BTI_1727). Alternatively: 1-Hydroxy-2-methyl-2-butenyl 4-diphosphate + H2O + Oxidized flavodoxin <=> 2-C-Methyl-D-erythritol 2,4-cyclodiphosphate + Reduced flavodoxin (R10859, EC 1.17.7.3). Catalysed by (E)-4-hydroxy-3-methylbut-2-enyl-diphosphate synthase: ispG.
7. 1-Hydroxy-2-methyl-2-butenyl 4-diphosphate => Isopentenyl diphosphate. 1-Hydroxy-2-methyl-2-butenyl 4-diphosphate + 2 Reduced ferredoxin + 2 H+ <=> Isopentenyl diphosphate + 2 Oxidized ferredoxin + H2O (R05884, EC 1.17.7.4). Catalysed by 4-hydroxy-3-methylbut-2-en-1-yl diphosphate reductase: ispH (BTI_2897), ispH (BTI_4587).
8. Isopentenyl diphosphate <=> Dimethylallyl diphosphate. Reaction R01123. No gene is listed for this step.

[C10-C20 isoprenoid biosynthesis, bacteria (module M00364, partly present)]
1. Dimethylallyl diphosphate + Isopentenyl diphosphate => Geranyl diphosphate. Dimethylallyl diphosphate + Isopentenyl diphosphate <=> Diphosphate + Geranyl diphosphate (R01658, EC 2.5.1.1). Catalysed by farnesyl diphosphate synthase: BTI_5222.
2. Geranyl diphosphate + Isopentenyl diphosphate => trans,trans-Farnesyl diphosphate. Geranyl diphosphate + Isopentenyl diphosphate <=> Diphosphate + trans,trans-Farnesyl diphosphate (R02003, EC 2.5.1.10). Catalysed by farnesyl diphosphate synthase: BTI_5222.
3. trans,trans-Farnesyl diphosphate + Isopentenyl diphosphate => Geranylgeranyl diphosphate. Reaction R02061. No gene is listed for this step.

[Further reactions]
  Acetyl-CoA <=> Acetoacetyl-CoA. 2 Acetyl-CoA <=> CoA + Acetoacetyl-CoA (R00238, EC 2.3.1.16, 2.3.1.9). Catalysed by acetyl-CoA C-acetyltransferase: BTI_1749, BTI_1755, BTI_3361, BTI_65, BTI_1635.
  trans-Anhydromevalonate 5-phosphate => Isopentenyl phosphate. trans-Anhydromevalonate 5-phosphate <=> Isopentenyl phosphate + CO2 (R12895, EC 4.1.1.126). Catalysed by flavin prenyltransferase: BTI_522.
  1-Hydroxy-2-methyl-2-butenyl 4-diphosphate => Dimethylallyl diphosphate. Dimethylallyl diphosphate + 2 Oxidized ferredoxin + H2O <=> 1-Hydroxy-2-methyl-2-butenyl 4-diphosphate + 2 Reduced ferredoxin + 2 H+ (R08210, EC 1.17.7.4). Catalysed by 4-hydroxy-3-methylbut-2-en-1-yl diphosphate reductase: ispH.
  trans,trans-Farnesyl diphosphate => di-trans,poly-cis-Undecaprenyl diphosphate. trans,trans-Farnesyl diphosphate + 8 Isopentenyl diphosphate <=> di-trans,poly-cis-Undecaprenyl diphosphate + 8 Diphosphate (R06447, EC 2.5.1.31). Catalysed by undecaprenyl diphosphate synthase: uppS (BTI_1475).
  trans,trans-Farnesyl diphosphate => all-trans-Octaprenyl diphosphate. trans,trans-Farnesyl diphosphate + 5 Isopentenyl diphosphate <=> all-trans-Octaprenyl diphosphate + 5 Diphosphate (R09248, EC 2.5.1.90). Catalysed by octaprenyl-diphosphate synthase: BTI_602.
  S-Farnesyl protein => Protein C-terminal S-farnesyl-L-cysteine. S-Farnesyl protein + H2O <=> Protein C-terminal S-farnesyl-L-cysteine + Peptide (R09845, EC 3.4.24.84). Catalysed by STE24 endopeptidase: BTI_1142.
